Phosphonate and phosphinate metabolism in Lactiplantibacillus plantarum
Subsystem of Lactobacillus plantarum strain Nizo2757 (Tjmoutinho/Lactobacillus), a genome-scale metabolic model of Lactiplantibacillus plantarum. It holds 3 reactions and 3 genes.
The model file names no subsystems; reactions are grouped by the subsystem or pathway that their identifiers have in BiGG, VMH, KEGG or MetaCyc, so a group may be only a fragment of its pathway.

1. CTP:ethanolamine-phosphate cytidylyltransferase (rxn02961_c), EC 2.7.7.14
   CTP + Ciliatine ⇌ PPi + H+ + CMPciliatine  (cytosol)
   Genes: 1590_._211_._peg_._2882

2. (2-Aminoethyl)phosphonate:pyruvate aminotransferase (rxn02900_c), EC 2.6.1.37
   Pyruvate + Ciliatine ⇌ L-Alanine + Phosphonoacetaldehyde  (cytosol)
   Genes: 1590_._211_._peg_._2573

3. 2-Phosphonoacetaldehyde phosphonohydrolase (rxn00537_c), EC 3.11.1.1
   H2O + Phosphonoacetaldehyde → Phosphate + H+ + Acetaldehyde  (cytosol)
   Genes: 1590_._211_._peg_._2572